Fatty acid metabolism - Shewanella violacea
KEGG pathway svo01212
Organism: Shewanella violacea (Prokaryotes > Bacteria > other Gammaproteobacteria > Shewanella)
Genes are placed on KEGG's reference pathway by orthology. The organism may not use every step.
Class: Pathway map

[Fatty acid biosynthesis, elongation (module M00083, complete in this genome)]
1) Acetyl-[acyl-carrier protein] + Malonyl-[acyl-carrier protein] => Acetoacetyl-[acp]. Acetyl-[acyl-carrier protein] + Malonyl-[acyl-carrier protein] <=> Acetoacetyl-[acp] + CO2 + Acyl-carrier protein (R04355, EC 2.3.1.179, 2.3.1.41). Catalysed by 3-oxoacyl-[acyl-carrier-protein] synthase I: fabB (SVI_2890), SVI_4104; 3-oxoacyl-[acyl-carrier-protein] synthase II: fabF-1 (SVI_2541), fabF-2 (SVI_4107).
2) Acetoacetyl-[acp] => (3R)-3-Hydroxybutanoyl-[acyl-carrier protein]. (3R)-3-Hydroxybutanoyl-[acyl-carrier protein] + NADP+ <=> Acetoacetyl-[acp] + NADPH + H+ (R04533, EC 1.1.1.100). Catalysed by 3-oxoacyl-[acyl-carrier protein] reductase: fabG-1 (SVI_2543), SVI_3097, fabG-2 (SVI_4106).
3) (3R)-3-Hydroxybutanoyl-[acyl-carrier protein] => But-2-enoyl-[acyl-carrier protein]. (3R)-3-Hydroxybutanoyl-[acyl-carrier protein] <=> But-2-enoyl-[acyl-carrier protein] + H2O (R04428, EC 4.2.1.59). Catalysed by 3-hydroxyacyl-[acyl-carrier protein] dehydratase / trans-2-decenoyl-[acyl-carrier protein] isomerase: fabA (SVI_1865); 3-hydroxyacyl-[acyl-carrier-protein] dehydratase: fabZ (SVI_1244).
4) But-2-enoyl-[acyl-carrier protein] => Butyryl-[acp]. Butyryl-[acp] + NAD+ <=> But-2-enoyl-[acyl-carrier protein] + NADH + H+ (R04429, EC 1.3.1.9). Catalysed by enoyl-[acyl-carrier protein] reductase / trans-2-enoyl-CoA reductase (NAD+): SVI_2991.
5) Butyryl-[acp] + Malonyl-[acyl-carrier protein] => 3-Oxohexanoyl-[acp]. Butyryl-[acp] + Malonyl-[acyl-carrier protein] <=> 3-Oxohexanoyl-[acp] + CO2 + Acyl-carrier protein (R04952, EC 2.3.1.179, 2.3.1.41). Catalysed by 3-oxoacyl-[acyl-carrier-protein] synthase I: fabB, SVI_4104; 3-oxoacyl-[acyl-carrier-protein] synthase II: fabF-1, fabF-2.
6) 3-Oxohexanoyl-[acp] => (3R)-3-Hydroxyhexanoyl-[acyl-carrier protein]. (3R)-3-Hydroxyhexanoyl-[acyl-carrier protein] + NADP+ <=> 3-Oxohexanoyl-[acp] + NADPH + H+ (R04953, EC 1.1.1.100). Catalysed by 3-oxoacyl-[acyl-carrier protein] reductase: fabG-1, SVI_3097, fabG-2.
7) (3R)-3-Hydroxyhexanoyl-[acyl-carrier protein] => trans-Hex-2-enoyl-[acp]. (3R)-3-Hydroxyhexanoyl-[acyl-carrier protein] <=> trans-Hex-2-enoyl-[acp] + H2O (R04954, EC 4.2.1.59). Catalysed by 3-hydroxyacyl-[acyl-carrier protein] dehydratase / trans-2-decenoyl-[acyl-carrier protein] isomerase: fabA; 3-hydroxyacyl-[acyl-carrier-protein] dehydratase: fabZ.
8) trans-Hex-2-enoyl-[acp] => Hexanoyl-[acp]. Hexanoyl-[acp] + NAD+ <=> trans-Hex-2-enoyl-[acp] + NADH + H+ (R04955, EC 1.3.1.9). Catalysed by enoyl-[acyl-carrier protein] reductase / trans-2-enoyl-CoA reductase (NAD+): SVI_2991.
9) Hexanoyl-[acp] + Malonyl-[acyl-carrier protein] => 3-Oxooctanoyl-[acp]. Hexanoyl-[acp] + Malonyl-[acyl-carrier protein] <=> 3-Oxooctanoyl-[acp] + CO2 + Acyl-carrier protein (R04957, EC 2.3.1.179, 2.3.1.41). Catalysed by 3-oxoacyl-[acyl-carrier-protein] synthase I: fabB, SVI_4104; 3-oxoacyl-[acyl-carrier-protein] synthase II: fabF-1, fabF-2.
10) 3-Oxooctanoyl-[acp] => (3R)-3-Hydroxyoctanoyl-[acyl-carrier protein]. (3R)-3-Hydroxyoctanoyl-[acyl-carrier protein] + NADP+ <=> 3-Oxooctanoyl-[acp] + NADPH + H+ (R04536, EC 1.1.1.100). Catalysed by 3-oxoacyl-[acyl-carrier protein] reductase: fabG-1, SVI_3097, fabG-2.
11) (3R)-3-Hydroxyoctanoyl-[acyl-carrier protein] => trans-Oct-2-enoyl-[acp]. (3R)-3-Hydroxyoctanoyl-[acyl-carrier protein] <=> trans-Oct-2-enoyl-[acp] + H2O (R04537, EC 4.2.1.59). Catalysed by 3-hydroxyacyl-[acyl-carrier protein] dehydratase / trans-2-decenoyl-[acyl-carrier protein] isomerase: fabA; 3-hydroxyacyl-[acyl-carrier-protein] dehydratase: fabZ.
12) trans-Oct-2-enoyl-[acp] => Octanoyl-[acp]. Octanoyl-[acp] + NAD+ <=> trans-Oct-2-enoyl-[acp] + NADH + H+ (R04958, EC 1.3.1.9). Catalysed by enoyl-[acyl-carrier protein] reductase / trans-2-enoyl-CoA reductase (NAD+): SVI_2991.
13) Octanoyl-[acp] + Malonyl-[acyl-carrier protein] => 3-Oxodecanoyl-[acp]. Octanoyl-[acp] + Malonyl-[acyl-carrier protein] <=> 3-Oxodecanoyl-[acp] + CO2 + Acyl-carrier protein (R04960, EC 2.3.1.179, 2.3.1.41). Catalysed by 3-oxoacyl-[acyl-carrier-protein] synthase I: fabB, SVI_4104; 3-oxoacyl-[acyl-carrier-protein] synthase II: fabF-1, fabF-2.
14) 3-Oxodecanoyl-[acp] => (3R)-3-Hydroxydecanoyl-[acyl-carrier protein]. (3R)-3-Hydroxydecanoyl-[acyl-carrier protein] + NADP+ <=> 3-Oxodecanoyl-[acp] + NADPH (R04534, EC 1.1.1.100). Catalysed by 3-oxoacyl-[acyl-carrier protein] reductase: fabG-1, SVI_3097, fabG-2.
15) (3R)-3-Hydroxydecanoyl-[acyl-carrier protein] => trans-Dec-2-enoyl-[acp]. (3R)-3-Hydroxydecanoyl-[acyl-carrier protein] <=> trans-Dec-2-enoyl-[acp] + H2O (R04535, EC 4.2.1.59). Catalysed by 3-hydroxyacyl-[acyl-carrier protein] dehydratase / trans-2-decenoyl-[acyl-carrier protein] isomerase: fabA; 3-hydroxyacyl-[acyl-carrier-protein] dehydratase: fabZ.
16) trans-Dec-2-enoyl-[acp] => Decanoyl-[acp]. Decanoyl-[acp] + NAD+ <=> trans-Dec-2-enoyl-[acp] + NADH + H+ (R04961, EC 1.3.1.9). Catalysed by enoyl-[acyl-carrier protein] reductase / trans-2-enoyl-CoA reductase (NAD+): SVI_2991.
17) Decanoyl-[acp] + Malonyl-[acyl-carrier protein] => 3-Oxododecanoyl-[acp]. Decanoyl-[acp] + Malonyl-[acyl-carrier protein] <=> 3-Oxododecanoyl-[acp] + CO2 + Acyl-carrier protein (R04963, EC 2.3.1.179, 2.3.1.41). Catalysed by 3-oxoacyl-[acyl-carrier-protein] synthase I: fabB, SVI_4104; 3-oxoacyl-[acyl-carrier-protein] synthase II: fabF-1, fabF-2.
18) 3-Oxododecanoyl-[acp] => (3R)-3-Hydroxydodecanoyl-[acyl-carrier protein]. (3R)-3-Hydroxydodecanoyl-[acyl-carrier protein] + NADP+ <=> 3-Oxododecanoyl-[acp] + NADPH + H+ (R04964, EC 1.1.1.100). Catalysed by 3-oxoacyl-[acyl-carrier protein] reductase: fabG-1, SVI_3097, fabG-2.
19) (3R)-3-Hydroxydodecanoyl-[acyl-carrier protein] => trans-Dodec-2-enoyl-[acp]. (3R)-3-Hydroxydodecanoyl-[acyl-carrier protein] <=> trans-Dodec-2-enoyl-[acp] + H2O (R04965, EC 4.2.1.59). Catalysed by 3-hydroxyacyl-[acyl-carrier protein] dehydratase / trans-2-decenoyl-[acyl-carrier protein] isomerase: fabA; 3-hydroxyacyl-[acyl-carrier-protein] dehydratase: fabZ.
20) trans-Dodec-2-enoyl-[acp] => Dodecanoyl-[acyl-carrier protein]. Dodecanoyl-[acyl-carrier protein] + NAD+ <=> trans-Dodec-2-enoyl-[acp] + NADH + H+ (R04724, EC 1.3.1.9). Catalysed by enoyl-[acyl-carrier protein] reductase / trans-2-enoyl-CoA reductase (NAD+): SVI_2991.
21) Dodecanoyl-[acyl-carrier protein] + Malonyl-[acyl-carrier protein] => 3-Oxotetradecanoyl-[acp]. Dodecanoyl-[acyl-carrier protein] + Malonyl-[acyl-carrier protein] <=> 3-Oxotetradecanoyl-[acp] + CO2 + Acyl-carrier protein (R04726, EC 2.3.1.179, 2.3.1.41). Catalysed by 3-oxoacyl-[acyl-carrier-protein] synthase I: fabB, SVI_4104; 3-oxoacyl-[acyl-carrier-protein] synthase II: fabF-1, fabF-2.
22) 3-Oxotetradecanoyl-[acp] => (3R)-3-Hydroxytetradecanoyl-[acyl-carrier protein]. (3R)-3-Hydroxytetradecanoyl-[acyl-carrier protein] + NADP+ <=> 3-Oxotetradecanoyl-[acp] + NADPH + H+ (R04566, EC 1.1.1.100). Catalysed by 3-oxoacyl-[acyl-carrier protein] reductase: fabG-1, SVI_3097, fabG-2.
23) (3R)-3-Hydroxytetradecanoyl-[acyl-carrier protein] => trans-Tetradec-2-enoyl-[acp]. (3R)-3-Hydroxytetradecanoyl-[acyl-carrier protein] <=> trans-Tetradec-2-enoyl-[acp] + H2O (R04568, EC 4.2.1.59). Catalysed by 3-hydroxyacyl-[acyl-carrier protein] dehydratase / trans-2-decenoyl-[acyl-carrier protein] isomerase: fabA; 3-hydroxyacyl-[acyl-carrier-protein] dehydratase: fabZ.
24) trans-Tetradec-2-enoyl-[acp] => Tetradecanoyl-[acp]. Tetradecanoyl-[acp] + NAD+ <=> trans-Tetradec-2-enoyl-[acp] + NADH + H+ (R04966, EC 1.3.1.9). Catalysed by enoyl-[acyl-carrier protein] reductase / trans-2-enoyl-CoA reductase (NAD+): SVI_2991.
25) Tetradecanoyl-[acp] + Malonyl-[acyl-carrier protein] => 3-Oxohexadecanoyl-[acp]. Tetradecanoyl-[acp] + Malonyl-[acyl-carrier protein] <=> 3-Oxohexadecanoyl-[acp] + CO2 + Acyl-carrier protein (R04968, EC 2.3.1.179, 2.3.1.41). Catalysed by 3-oxoacyl-[acyl-carrier-protein] synthase I: fabB, SVI_4104; 3-oxoacyl-[acyl-carrier-protein] synthase II: fabF-1, fabF-2.
26) 3-Oxohexadecanoyl-[acp] => (3R)-3-Hydroxypalmitoyl-[acyl-carrier protein]. (3R)-3-Hydroxypalmitoyl-[acyl-carrier protein] + NADP+ <=> 3-Oxohexadecanoyl-[acp] + NADPH + H+ (R04543, EC 1.1.1.100). Catalysed by 3-oxoacyl-[acyl-carrier protein] reductase: fabG-1, SVI_3097, fabG-2.
27) (3R)-3-Hydroxypalmitoyl-[acyl-carrier protein] => trans-Hexadec-2-enoyl-[acp]. (3R)-3-Hydroxypalmitoyl-[acyl-carrier protein] <=> trans-Hexadec-2-enoyl-[acp] + H2O (R04544, EC 4.2.1.59). Catalysed by 3-hydroxyacyl-[acyl-carrier protein] dehydratase / trans-2-decenoyl-[acyl-carrier protein] isomerase: fabA; 3-hydroxyacyl-[acyl-carrier-protein] dehydratase: fabZ.
28) trans-Hexadec-2-enoyl-[acp] => Hexadecanoyl-[acp]. Hexadecanoyl-[acp] + NAD+ <=> trans-Hexadec-2-enoyl-[acp] + NADH + H+ (R04969, EC 1.3.1.9). Catalysed by enoyl-[acyl-carrier protein] reductase / trans-2-enoyl-CoA reductase (NAD+): SVI_2991.

[beta-Oxidation (module M00087, complete in this genome)]
1) Palmitoyl-CoA => trans-Hexadec-2-enoyl-CoA. Palmitoyl-CoA + FAD <=> trans-Hexadec-2-enoyl-CoA + FADH2 (R01279, EC 1.3.99.-). Catalysed by acyl-CoA dehydrogenase: SVI_1318, SVI_2320, SVI_2381.
2) trans-Hexadec-2-enoyl-CoA <=> (S)-3-Hydroxyhexadecanoyl-CoA. (S)-3-Hydroxyhexadecanoyl-CoA <=> trans-Hexadec-2-enoyl-CoA + H2O (R04738, EC 4.2.1.17). Catalysed by 3-hydroxyacyl-CoA dehydrogenase / enoyl-CoA hydratase / 3-hydroxybutyryl-CoA epimerase: fadB-2 (SVI_2905); 3-hydroxyacyl-CoA dehydrogenase / enoyl-CoA hydratase / 3-hydroxybutyryl-CoA epimerase / enoyl-CoA isomerase: fadB-1 (SVI_0052), fadB-3 (SVI_3132).
3) (S)-3-Hydroxyhexadecanoyl-CoA <=> 3-Oxopalmitoyl-CoA. (S)-3-Hydroxyhexadecanoyl-CoA + NAD+ <=> 3-Oxopalmitoyl-CoA + NADH + H+ (R04737, EC 1.1.1.35). Catalysed by 3-hydroxyacyl-CoA dehydrogenase / enoyl-CoA hydratase / 3-hydroxybutyryl-CoA epimerase: fadB-2; 3-hydroxyacyl-CoA dehydrogenase / enoyl-CoA hydratase / 3-hydroxybutyryl-CoA epimerase / enoyl-CoA isomerase: fadB-1, fadB-3.
4) 3-Oxopalmitoyl-CoA <=> Tetradecanoyl-CoA + Acetyl-CoA. Tetradecanoyl-CoA + Acetyl-CoA <=> CoA + 3-Oxopalmitoyl-CoA (R03991, EC 2.3.1.16). Catalysed by acetyl-CoA acyltransferase: fadA-1 (SVI_0051), fadA-2 (SVI_2906), fadA-3 (SVI_3131).
5) Tetradecanoyl-CoA => trans-Tetradec-2-enoyl-CoA. Tetradecanoyl-CoA + FAD <=> trans-Tetradec-2-enoyl-CoA + FADH2 (R03990, EC 1.3.99.-). Catalysed by acyl-CoA dehydrogenase: SVI_1318, SVI_2320, SVI_2381.
6) trans-Tetradec-2-enoyl-CoA <=> (S)-3-Hydroxytetradecanoyl-CoA. (S)-3-Hydroxytetradecanoyl-CoA <=> trans-Tetradec-2-enoyl-CoA + H2O (R04740, EC 4.2.1.17). Catalysed by 3-hydroxyacyl-CoA dehydrogenase / enoyl-CoA hydratase / 3-hydroxybutyryl-CoA epimerase: fadB-2; 3-hydroxyacyl-CoA dehydrogenase / enoyl-CoA hydratase / 3-hydroxybutyryl-CoA epimerase / enoyl-CoA isomerase: fadB-1, fadB-3.
7) (S)-3-Hydroxytetradecanoyl-CoA <=> 3-Oxotetradecanoyl-CoA. (S)-3-Hydroxytetradecanoyl-CoA + NAD+ <=> 3-Oxotetradecanoyl-CoA + NADH (R04739, EC 1.1.1.35). Catalysed by 3-hydroxyacyl-CoA dehydrogenase / enoyl-CoA hydratase / 3-hydroxybutyryl-CoA epimerase: fadB-2; 3-hydroxyacyl-CoA dehydrogenase / enoyl-CoA hydratase / 3-hydroxybutyryl-CoA epimerase / enoyl-CoA isomerase: fadB-1, fadB-3.
8) 3-Oxotetradecanoyl-CoA <=> Lauroyl-CoA + Acetyl-CoA. Lauroyl-CoA + Acetyl-CoA <=> CoA + 3-Oxotetradecanoyl-CoA (R03858, EC 2.3.1.16). Catalysed by acetyl-CoA acyltransferase: fadA-1, fadA-2, fadA-3.
9) Lauroyl-CoA => 2-trans-Dodecenoyl-CoA. Lauroyl-CoA + FAD <=> 2-trans-Dodecenoyl-CoA + FADH2 (R03857, EC 1.3.99.-). Catalysed by acyl-CoA dehydrogenase: SVI_1318, SVI_2320, SVI_2381.
10) 2-trans-Dodecenoyl-CoA <=> (S)-3-Hydroxydodecanoyl-CoA. (S)-3-Hydroxydodecanoyl-CoA <=> 2-trans-Dodecenoyl-CoA + H2O (R04170, EC 4.2.1.17). Catalysed by 3-hydroxyacyl-CoA dehydrogenase / enoyl-CoA hydratase / 3-hydroxybutyryl-CoA epimerase: fadB-2; 3-hydroxyacyl-CoA dehydrogenase / enoyl-CoA hydratase / 3-hydroxybutyryl-CoA epimerase / enoyl-CoA isomerase: fadB-1, fadB-3.
11) (S)-3-Hydroxydodecanoyl-CoA <=> 3-Oxododecanoyl-CoA. (S)-3-Hydroxydodecanoyl-CoA + NAD+ <=> 3-Oxododecanoyl-CoA + NADH + H+ (R04741, EC 1.1.1.35). Catalysed by 3-hydroxyacyl-CoA dehydrogenase / enoyl-CoA hydratase / 3-hydroxybutyryl-CoA epimerase: fadB-2; 3-hydroxyacyl-CoA dehydrogenase / enoyl-CoA hydratase / 3-hydroxybutyryl-CoA epimerase / enoyl-CoA isomerase: fadB-1, fadB-3.
12) 3-Oxododecanoyl-CoA <=> Decanoyl-CoA + Acetyl-CoA. Decanoyl-CoA + Acetyl-CoA <=> CoA + 3-Oxododecanoyl-CoA (R04742, EC 2.3.1.16). Catalysed by acetyl-CoA acyltransferase: fadA-1, fadA-2, fadA-3.
13) Decanoyl-CoA => trans-Dec-2-enoyl-CoA. Decanoyl-CoA + FAD <=> trans-Dec-2-enoyl-CoA + FADH2 (R04754, EC 1.3.99.-). Catalysed by acyl-CoA dehydrogenase: SVI_1318, SVI_2320, SVI_2381.
14) trans-Dec-2-enoyl-CoA <=> (S)-Hydroxydecanoyl-CoA. (S)-Hydroxydecanoyl-CoA <=> trans-Dec-2-enoyl-CoA + H2O (R04744, EC 4.2.1.17). Catalysed by 3-hydroxyacyl-CoA dehydrogenase / enoyl-CoA hydratase / 3-hydroxybutyryl-CoA epimerase: fadB-2; 3-hydroxyacyl-CoA dehydrogenase / enoyl-CoA hydratase / 3-hydroxybutyryl-CoA epimerase / enoyl-CoA isomerase: fadB-1, fadB-3.
15) (S)-Hydroxydecanoyl-CoA <=> 3-Oxodecanoyl-CoA. Reaction R04743. No gene is listed for this step.
16) 3-Oxodecanoyl-CoA <=> Octanoyl-CoA + Acetyl-CoA. Octanoyl-CoA + Acetyl-CoA <=> CoA + 3-Oxodecanoyl-CoA (R03778, EC 2.3.1.16). Catalysed by acetyl-CoA acyltransferase: fadA-1, fadA-2, fadA-3.
17) Octanoyl-CoA => trans-Oct-2-enoyl-CoA. Octanoyl-CoA + FAD <=> trans-Oct-2-enoyl-CoA + FADH2 (R03777, EC 1.3.99.-). Catalysed by acyl-CoA dehydrogenase: SVI_1318, SVI_2320, SVI_2381.
18) trans-Oct-2-enoyl-CoA <=> (S)-3-Hydroxyoctanoyl-CoA. (S)-3-Hydroxyoctanoyl-CoA <=> trans-Oct-2-enoyl-CoA + H2O (R04746, EC 4.2.1.17). Catalysed by 3-hydroxyacyl-CoA dehydrogenase / enoyl-CoA hydratase / 3-hydroxybutyryl-CoA epimerase: fadB-2; 3-hydroxyacyl-CoA dehydrogenase / enoyl-CoA hydratase / 3-hydroxybutyryl-CoA epimerase / enoyl-CoA isomerase: fadB-1, fadB-3.
19) (S)-3-Hydroxyoctanoyl-CoA <=> 3-Oxooctanoyl-CoA. (S)-3-Hydroxyoctanoyl-CoA + NAD+ <=> 3-Oxooctanoyl-CoA + NADH + H+ (R04745, EC 1.1.1.35). Catalysed by 3-hydroxyacyl-CoA dehydrogenase / enoyl-CoA hydratase / 3-hydroxybutyryl-CoA epimerase: fadB-2; 3-hydroxyacyl-CoA dehydrogenase / enoyl-CoA hydratase / 3-hydroxybutyryl-CoA epimerase / enoyl-CoA isomerase: fadB-1, fadB-3.
20) 3-Oxooctanoyl-CoA <=> Hexanoyl-CoA + Acetyl-CoA. Hexanoyl-CoA + Acetyl-CoA <=> CoA + 3-Oxooctanoyl-CoA (R04747, EC 2.3.1.16). Catalysed by acetyl-CoA acyltransferase: fadA-1, fadA-2, fadA-3.
21) Hexanoyl-CoA => trans-Hex-2-enoyl-CoA. Hexanoyl-CoA + FAD <=> trans-Hex-2-enoyl-CoA + FADH2 (R04751, EC 1.3.99.-). Catalysed by acyl-CoA dehydrogenase: SVI_1318, SVI_2320, SVI_2381.
22) trans-Hex-2-enoyl-CoA <=> (S)-Hydroxyhexanoyl-CoA. (S)-Hydroxyhexanoyl-CoA <=> trans-Hex-2-enoyl-CoA + H2O (R04749, EC 4.2.1.17). Catalysed by 3-hydroxyacyl-CoA dehydrogenase / enoyl-CoA hydratase / 3-hydroxybutyryl-CoA epimerase: fadB-2; 3-hydroxyacyl-CoA dehydrogenase / enoyl-CoA hydratase / 3-hydroxybutyryl-CoA epimerase / enoyl-CoA isomerase: fadB-1, fadB-3.
23) (S)-Hydroxyhexanoyl-CoA <=> 3-Oxohexanoyl-CoA. (S)-Hydroxyhexanoyl-CoA + NAD+ <=> 3-Oxohexanoyl-CoA + NADH + H+ (R04748, EC 1.1.1.35). Catalysed by 3-hydroxyacyl-CoA dehydrogenase / enoyl-CoA hydratase / 3-hydroxybutyryl-CoA epimerase: fadB-2; 3-hydroxyacyl-CoA dehydrogenase / enoyl-CoA hydratase / 3-hydroxybutyryl-CoA epimerase / enoyl-CoA isomerase: fadB-1, fadB-3.
24) 3-Oxohexanoyl-CoA <=> Butanoyl-CoA + Acetyl-CoA. Acetyl-CoA + Butanoyl-CoA <=> CoA + 3-Oxohexanoyl-CoA (R01177, EC 2.3.1.16, 2.3.1.9). Catalysed by acetyl-CoA C-acetyltransferase: atoB (SVI_3103); acetyl-CoA acyltransferase: fadA-1, fadA-2, fadA-3.
25) Butanoyl-CoA <=> Crotonoyl-CoA. Butanoyl-CoA + FAD <=> FADH2 + Crotonoyl-CoA (R01175, EC 1.3.99.-). Catalysed by acyl-CoA dehydrogenase: SVI_1318, SVI_2320, SVI_2381.
26) Crotonoyl-CoA <=> (S)-3-Hydroxybutanoyl-CoA. (S)-3-Hydroxybutanoyl-CoA <=> Crotonoyl-CoA + H2O (R03026, EC 4.2.1.17). Catalysed by 3-hydroxyacyl-CoA dehydrogenase / enoyl-CoA hydratase / 3-hydroxybutyryl-CoA epimerase: fadB-2; 3-hydroxyacyl-CoA dehydrogenase / enoyl-CoA hydratase / 3-hydroxybutyryl-CoA epimerase / enoyl-CoA isomerase: fadB-1, fadB-3.
27) (S)-3-Hydroxybutanoyl-CoA <=> Acetoacetyl-CoA. (S)-3-Hydroxybutanoyl-CoA + NAD+ <=> Acetoacetyl-CoA + NADH + H+ (R01975, EC 1.1.1.35). Catalysed by 3-hydroxyacyl-CoA dehydrogenase / enoyl-CoA hydratase / 3-hydroxybutyryl-CoA epimerase: fadB-2; 3-hydroxyacyl-CoA dehydrogenase / enoyl-CoA hydratase / 3-hydroxybutyryl-CoA epimerase / enoyl-CoA isomerase: fadB-1, fadB-3.
28) Acetoacetyl-CoA <=> Acetyl-CoA. 2 Acetyl-CoA <=> CoA + Acetoacetyl-CoA (R00238, EC 2.3.1.16, 2.3.1.9). Catalysed by acetyl-CoA C-acetyltransferase: atoB; acetyl-CoA acyltransferase: fadA-1, fadA-2, fadA-3.

[Fatty acid biosynthesis, initiation (module M00082, partly present)]
1) Acetyl-CoA => Malonyl-CoA. ATP + Acetyl-CoA + HCO3- <=> ADP + Orthophosphate + Malonyl-CoA (R00742, EC 6.4.1.2). Catalysed by acetyl-CoA carboxylase, biotin carboxylase subunit: accC (SVI_3782); acetyl-CoA carboxylase biotin carboxyl carrier protein: accB (SVI_3781).
2) Malonyl-CoA => Malonyl-[acyl-carrier protein]. Malonyl-CoA + Acyl-carrier protein <=> CoA + Malonyl-[acyl-carrier protein] (R01626, EC 2.3.1.39). Catalysed by [acyl-carrier-protein] S-malonyltransferase: SVI_0814, fabD (SVI_2544).
3) From the substrate of step 1: Acetyl-CoA => Acetyl-[acyl-carrier protein]. Reaction R01624. No gene is listed for this step.
4) Acetyl-[acyl-carrier protein] + Malonyl-[acyl-carrier protein] => Acetoacetyl-[acp]. Reaction R04355 (fabB, SVI_4104, fabF-1, fabF-2), as in step 1 of module M00083.
- Alternative to steps 3-4: Acetyl-CoA + Malonyl-[acyl-carrier protein] => Acetoacetyl-[acp]. Acetyl-CoA + Malonyl-[acyl-carrier protein] <=> Acetoacetyl-[acp] + CoA + CO2 (R10707, EC 2.3.1.180). Catalysed by 3-oxoacyl-[acyl-carrier-protein] synthase III: SVI_1706, fabH (SVI_2545).

[Further reactions]
- Hexadecanoic acid => Palmitoyl-CoA. ATP + Hexadecanoic acid + CoA <=> AMP + Palmitoyl-CoA + Diphosphate (R01280, EC 6.2.1.3). Catalysed by long-chain-fatty-acid---CoA ligase: fadD-1 (SVI_2471), fadD-2 (SVI_2817), fadD-3 (SVI_3549), SVI_4085, SVI_4289.
- Hexadecanoyl-[acp] => 3-Oxostearoyl-[acp]. Hexadecanoyl-[acp] + Malonyl-[acyl-carrier protein] <=> 3-Oxostearoyl-[acp] + Acyl-carrier protein + CO2 (R07762, EC 2.3.1.179, 2.3.1.41). Catalysed by 3-oxoacyl-[acyl-carrier-protein] synthase I: fabB, SVI_4104; 3-oxoacyl-[acyl-carrier-protein] synthase II: fabF-1, fabF-2.
- 3-Oxostearoyl-[acp] => (3R)-3-Hydroxyoctadecanoyl-[acyl-carrier protein]. 3-Oxostearoyl-[acp] + NADPH + H+ <=> (3R)-3-Hydroxyoctadecanoyl-[acyl-carrier protein] + NADP+ (R07763, EC 1.1.1.100). Catalysed by 3-oxoacyl-[acyl-carrier protein] reductase: fabG-1, SVI_3097, fabG-2.
- (3R)-3-Hydroxyoctadecanoyl-[acyl-carrier protein] => (2E)-Octadecenoyl-[acp]. (3R)-3-Hydroxyoctadecanoyl-[acyl-carrier protein] <=> (2E)-Octadecenoyl-[acp] + H2O (R07764, EC 2.3.1.-, 4.2.1.-). Catalysed by 3-hydroxyacyl-[acyl-carrier-protein] dehydratase: fabZ.
- Links Stearoyl-CoA and Oleoyl-CoA. Stearoyl-CoA + 2 Ferrocytochrome b5 + Oxygen + 2 H+ <=> Oleoyl-CoA + 2 Ferricytochrome b5 + 2 H2O (R02222, EC 1.14.19.1). Catalysed by stearoyl-CoA desaturase (Delta-9 desaturase): SVI_4184.

[Modules complete in this genome]
- beta-Oxidation, acyl-CoA synthesis (M00086)
- Fatty acid biosynthesis, elongation (M00083)
- beta-Oxidation (M00087)

[Related pathways]
- Citrate cycle (TCA cycle)
